Cardiolipin Biosynthesis CL(22:6(4Z,7Z,10Z,13Z,16Z,19Z)/16:1(9Z)/22:5(4Z,7Z,10Z,13Z,16Z)/18:2(9Z,12Z)) (SMP0317318)

Organism: Mus musculus
Category: Metabolite Pathway / Metabolic

Summary
Cardiolipin (CL) is an important component of the inner mitochondrial membrane where it constitutes about 20% of the total lipid composition. It is essential for the optimal function of numerous enzymes that are involved in mitochondrial energy metabolism (Wikipedia). Cardiolipin biosynthesis occurs mainly in the mitochondria, but there also exists an alternative synthesis route for CDP-diacylglycerol that takes place in the endoplasmic reticulum. This second route may supplement this pathway. All membrane-localized enzymes are coloured dark green in the image. First, dihydroxyacetone phosphate (or glycerone phosphate) from glycolysis is used by the cytosolic enzyme glycerol-3-phosphate dehydrogenase [NAD(+)] to synthesize sn-glycerol 3-phosphate. Second, the mitochondrial outer membrane enzyme glycerol-3-phosphate acyltransferase esterifies an acyl-group to the sn-1 position of sn-glycerol 3-phosphate to form 1-acyl-sn-glycerol 3-phosphate (lysophosphatidic acid or LPA). Third, the enzyme 1-acyl-sn-glycerol-3-phosphate acyltransferase converts LPA into phosphatidic acid (PA or 1,2-diacyl-sn-glycerol 3-phosphate) by esterifying an acyl-group to the sn-2 position of the glycerol backbone. PA is then transferred to the inner mitochondrial membrane to continue cardiolipin synthesis. Fourth, magnesium-dependent phosphatidate cytidylyltransferase catalyzes the conversion of PA into CDP-diacylglycerol. Fifth, CDP-diacylglycerol--glycerol-3-phosphate 3-phosphatidyltransferase synthesizes phosphatidylglycerophosphate (PGP). Sixth, phosphatidylglycerophosphatase and protein-tyrosine phosphatase dephosphorylates PGP to form phosphatidylglycerol (PG). Last, cardiolipin synthase catalyzes the synthesis of cardiolipin by transferring a phosphatidyl group from a second CDP-diacylglycerol to PG. It requires a divalent metal cation cofactor.

References
PMID 3027100, PMID 3755721, PMID 3015943, PMID 1721057, PMID 16682971, PMID 16141072